Path2Models BMID000000140704: Reactions with no subsystem (part 4 of 8)
Organism: Mycobacterium sp. (strain MCS)
1002 reactions and 834 genes.

reaction | equation | compartment | EC | gene rule | PMID
MNXR23444_i | H(+) + NADH(2-) + FMNH2 + dioxygen ⇌ 5,6-dimethylbenzimidazole + D-erythrose 4-phosphate(2-) + unknown + NAD(+) | intracellular | 1.14.99.40 | MetaCyc_GHQ8_4773_MONOMER | -
MNXR62107_i | H2O + NAD(+) + a primary alcohol ⇌ H(+) + NADH(2-) + alkyl hydroperoxide | intracellular | 1.8.1.- | MetaCyc_GHQ8_5056_MONOMER or MetaCyc_GHQ8_5197_MONOMER | -
MNXR22914_i | H(+) + NADH(2-) + 3-methylthiopropanal ⇌ 3-methylthiopropanol + NAD(+) | intracellular | 1.1.1.1 | MetaCyc_GHQ8_630_MONOMER | -
MNXR61938_i | DNA + NAD(+) + (deoxynucleotides)(m) ⇌ AMP + beta-nicotinamide D-ribonucleotide + (deoxynucleotides)(m) | intracellular | 6.5.1.2 | MetaCyc_GHQ8_1893_MONOMER | -
MNXR61937_i | diphosphate(3-) + AMP + deoxyribonucleotide ⇌ deoxyribonucleotide + ATP + (deoxynucleotides)(m) | intracellular | 6.5.1.1 | MetaCyc_GHQ8_5588_MONOMER or MetaCyc_GHQ8_1811_MONOMER or MetaCyc_GHQ8_4397_MONOMER or MetaCyc_GHQ8_4971_MONOMER or MetaCyc_GHQ8_4994_MONOMER | -
RXN-13872 | NAD(+) ⇌ cyclic ADP-ribose: C15H20N5O13P2 + nicotinamide | intracellular | - | - | -
RXN-13873 | cyclic ADP-ribose: C15H20N5O13P2 + H2O ⇌ ADP-D-ribose + H(+) | intracellular | - | - | -
MNXR21100_i | H(+) + NADH(2-) + 3-methoxy-4-hydroxyphenylglycolaldehyde ⇌ 3-methoxy-4-hydroxyphenylglycol + NAD(+) | intracellular | 1.1.1.1 | MetaCyc_GHQ8_630_MONOMER | -
RXN66-478 | phytol + NAD(+) ⇌ phytenal: C20H38O + NADH(2-) + H(+) | intracellular | - | MetaCyc_GHQ8_630_MONOMER | -
3-Methylbutanol:NAD(P) oxidoreductase | H(+) + NADH(2-) + 3-methylbutanal ⇌ isoamylol + NAD(+) | intracellular | 1.1.1.1, 1.1.1.265 | MetaCyc_GHQ8_630_MONOMER | -
MNXR22689_i | H(+) + NADH(2-) + 3-indoleglycolaldehyde ⇌ NAD(+) + indole-3-glycol | intracellular | 1.1.1.1 | MetaCyc_GHQ8_630_MONOMER | -
MNXR22890_i | H(+) + NADH(2-) + isobutyraldehyde ⇌ isobutanol + NAD(+) | intracellular | 1.1.1.1 | MetaCyc_GHQ8_630_MONOMER | -
MNXR22908_i | H(+) + NADH(2-) + 2-methylbutanal ⇌ 2-methylbutan-1-ol + NAD(+) | intracellular | 1.1.1.1 | MetaCyc_GHQ8_630_MONOMER | -
MNXR63156_i | H(+) + NADH(2-) + isobutyryl-CoA ⇌ CoA + isobutyraldehyde + NAD(+) | intracellular | 1.2.1.10 | MetaCyc_GHQ8_5497_MONOMER or MetaCyc_GHQ8_4712_MONOMER | -
MNXR22886_i | H(+) + 3-methyl-2-oxobutanoate ⇌ CO(2) + isobutyraldehyde | intracellular | 4.1.1.72 | - | -
MNXR20389_i | glycine + a [glycine-cleavage complex H protein] N6-lipoyl-L-lysine ⇌ a [glycine-cleavage complex H protein] N6-aminomethyldihydrolipoyl-L-lysine + CO(2) | intracellular | 1.4.4.2 | MetaCyc_GHQ8_2858_MONOMER | -
MNXR9219_i | 2 H(+) + S-adenosyl-L-methionine + cobalt-precorrin-7 ⇌ CO(2) + S-adenosyl-L-homocysteine + cobalt-precorrin-8x | intracellular | 2.1.1.196 | - | -
MNXR37818_i | cobalt-precorrin-8x ⇌ cobyrinate | intracellular | - | - | -
MNXR63614_i | 2 H2O + 2 ATP + 2 L-glutamine zwitterion + cobyrinate ⇌ 3 H(+) + 2 ADP + 2 L-glutamate + 2 phosphate + cob(II)yrinic acid a,c diamide(4-) | intracellular | 6.3.5.11 | MetaCyc_GHQ8_5629_MONOMER or MetaCyc_GHQ8_1398_MONOMER or MetaCyc_GHQ8_2953_MONOMER | -
MNXR62101_i | 3 H(+) + flavin mononucleotide + 2 cob(I)yrinate a,c-diamide ⇌ FMNH2 + 2 cob(II)yrinic acid a,c diamide(4-) | intracellular | 1.16.8.1 | MetaCyc_GHQ8_4773_MONOMER | -
MNXR63996_i | 2 H(+) + NADH(2-) + actinorhodin intermediate + dioxygen + flavin mononucleotide ⇌ actinorhodin + FMNH2 + NAD(+) | intracellular | - | - | -
MNXR55404_i | H(+) + H2O + glycolaldehyde + flavin mononucleotide + HSO(3)(-) ⇌ 2-hydroxyethane-1-sulfonate + FMNH2 + dioxygen | intracellular | 1.14.14.5 | MetaCyc_GHQ8_896_MONOMER or MetaCyc_GHQ8_3530_MONOMER or MetaCyc_GHQ8_4368_MONOMER | -
MNXR55407_i | H(+) + butanal + H2O + flavin mononucleotide + HSO(3)(-) ⇌ FMNH2 + dioxygen + butane-1-sulfonate | intracellular | 1.14.14.5 | - | -
MNXR58323_i | 2 H2O + linoleate + an oxidized electron acceptor ⇌ AH2 + oleate + dioxygen | intracellular | 1.14.19.-, 1.14.19.6 | MetaCyc_GHQ8_405_MONOMER or MetaCyc_GHQ8_1268_MONOMER or MetaCyc_GHQ8_1368_MONOMER or MetaCyc_GHQ8_2286_MONOMER or MetaCyc_GHQ8_3607_MONOMER or MetaCyc_GHQ8_4172_MONOMER or MetaCyc_GHQ8_4562_MONOMER or MetaCyc_GHQ8_4995_MONOMER | -
MNXR62396_i | 2 H2O + chlorite + an oxidized electron acceptor ⇌ H(+) + perchlorate + AH2 | intracellular | 1.97.1.- | MetaCyc_GHQ8_1272_MONOMER | -
Chlorite:acceptor oxidoreductase | H(+) + H2O + chlorite + an oxidized electron acceptor ⇌ AH2 + chlorate | intracellular | 1.97.1.1 | - | -
(R)-2-hydroxy-acid:acceptor 2-oxidoreductase | pyruvate + AH2 ⇌ (R)-lactate + an oxidized electron acceptor | intracellular | 1.1.99.6 | MetaCyc_GHQ8_873_MONOMER or MetaCyc_GHQ8_2016_MONOMER or MetaCyc_GHQ8_5406_MONOMER | -
MNXR61632_i | 3-oxosteroid + an oxidized electron acceptor ⇌ a 3-oxo-D1-steroid + AH2 | intracellular | 1.3.99.4 | MetaCyc_GHQ8_296_MONOMER or MetaCyc_GHQ8_3821_MONOMER or MetaCyc_GHQ8_4714_MONOMER or MetaCyc_GHQ8_290_MONOMER | -
MNXR62664_i | an oxidized electron acceptor + cholest-4-en-3-one ⇌ cholest-dien-3-one + AH2 | intracellular | 1.3.99.4 | MetaCyc_GHQ8_296_MONOMER or MetaCyc_GHQ8_3821_MONOMER or MetaCyc_GHQ8_4714_MONOMER or MetaCyc_GHQ8_290_MONOMER | -
MNXR62676_i | 3-oxo-23,24-bisnorchol-4-en-22-oyl-CoA + an oxidized electron acceptor ⇌ 3-one-23,24-bisnorchol-1,4-dien-22-yl-CoA + AH2 | intracellular | 1.3.99.4 | MetaCyc_GHQ8_296_MONOMER or MetaCyc_GHQ8_3821_MONOMER or MetaCyc_GHQ8_4714_MONOMER or MetaCyc_GHQ8_290_MONOMER | -
NADH:acceptor oxidoreductase | H(+) + NADH(2-) + an oxidized electron acceptor ⇌ AH2 + NAD(+) | intracellular | 1.6.99.3, 1.6.99.5 | MetaCyc_GHQ8_2819_MONOMER or MetaCyc_GHQ8_589_MONOMER or MetaCyc_GHQ8_591_MONOMER or MetaCyc_GHQ8_1576_MONOMER or MetaCyc_GHQ8_1585_MONOMER | -
MNXR63994_i | AH2 + (S)-DNPA ⇌ 5-Deoxodihydrokalafungin + an oxidized electron acceptor | intracellular | - | - | -
MNXR63946_i | H(+) + H2O + (Z)-3-aminoacrylate + an oxidized electron acceptor ⇌ AH2 + (Z)-3-aminoperacrylic acid | intracellular | - | - | -
MNXR62455_i | AH2 + 3-(cyclohexa-1,3-dien-1-yl)-2-oxopropanoate ⇌ an oxidized electron acceptor + 3-[(1S)-cyclohex-3-en-1-yl)]-2-oxopropanoate | intracellular | - | - | -
MNXR62454_i | AH2 + prephenate ⇌ dehydroprephenate + an oxidized electron acceptor | intracellular | - | - | -
MNXR21674_i | H(+) + dehydroprephenate ⇌ CO(2) + H2O + 3-(cyclohexa-1,3-dien-1-yl)-2-oxopropanoate | intracellular | - | - | -
(S)-3-methyl-2-oxopentanoate:NAD+ 2-oxidoreductase (CoA-methylbutanoylating) | CoA + (S)-3-methyl-2-oxovalerate + NAD(+) ⇌ NADH(2-) + CO(2) + 2-methylbutanoyl-CoA | intracellular | 1.2.1.-, 1.2.1.25 | MetaCyc_GHQ8_3660_MONOMER | -
MNXR36760_i | an oxidized electron-transfer flavoprotein + 2-methylbutanoyl-CoA ⇌ a reduced electron-transfer flavoprotein + 2-methylbut-2-enoyl-CoA | intracellular | 1.3.8.5 | - | -
MNXR20180_i | crotonoyl-CoA(4-) + a reduced electron-transfer flavoprotein ⇌ an oxidized electron-transfer flavoprotein + butanoyl-CoA | intracellular | 1.3.8.1 | MetaCyc_GHQ8_185_MONOMER | -
MNXR24757_i | H2O + an oxidized electron-transfer flavoprotein + sarcosine ⇌ a reduced electron-transfer flavoprotein + glycine + formaldehyde | intracellular | 1.5.8.3 | - | -
methanol:hydrogen-peroxide oxidoreductase | 2 H2O + formaldehyde ⇌ methanol + hydrogen peroxide | intracellular | 1.11.1.21, 1.11.1.6, 1.11.1.7 | Mmcs_5060 or Mmcs_2682 | -
R09093 | (6R)-5,10-methylenetetrahydrofolate + H2O ⇌ formaldehyde + (6S)-5,6,7,8-tetrahydrofolate | intracellular | - | - | -
MNXR62026_i | (6S)-5,6,7,8-tetrahydrofolate + N-formylmethionyl-tRNA(fMet) ⇌ 10-formyltetrahydrofolate(2-) + L-methionyl-tRNA(fMet) | intracellular | 2.1.2.9 | MetaCyc_GHQ8_2401_MONOMER | -
MNXR22261_i | H(+) + 2-iminoacetate + hydrogen peroxide ⇌ glycine + dioxygen | intracellular | 1.4.3.19 | MetaCyc_GHQ8_550_MONOMER | -
MNXR36124_i | S-alkyl-L-cysteine + glycine ⇌ a [Cys-Gly]-S-conjugate + H2O | intracellular | 3.4.11.2 | MetaCyc_GHQ8_3639_MONOMER | -
MNXR63160_i | H2O + 4-hydroxy-2-nonenal-[Cys-Gly] conjugate ⇌ glycine + 4-hydroxy-2-nonenal-[L-Cys] conjugate | intracellular | 3.4.11.2 | - | -
RXN-13991 | a 7,8-dihydroxy-long-chain acyl-[acp]: + dioxygen + a reduced flavodoxin ⇌ 7-oxoheptanoyl-[acyl-carrier-protein]: + an n-alkanal + 2 H2O + an oxidized flavodoxin | intracellular | - | - | -
RXN-13834 | acyl-[acyl-carrier protein] + 2 a reduced flavodoxin + 3 dioxygen ⇌ a pimelyl-[acp] + an n-alkanal + 2 an oxidized flavodoxin + 3 H2O + H(+) | intracellular | - | - | -
RXN-13837 | 7-oxoheptanoyl-[acyl-carrier-protein]: + an oxidized flavodoxin + H2O ⇌ a pimelyl-[acp] + a reduced flavodoxin + H(+) | intracellular | - | - | -
MNXR37414_i | H(+) + a pimelyl-[acp] + L-alanine zwitterion ⇌ 8-amino-7-oxononanoic acid zwitterion + CO(2) + holo-[acyl-carrier protein] | intracellular | 2.3.1.47 | MetaCyc_GHQ8_3103_MONOMER | -
MNXR36854_i | H2O + an oleoyl-[acp] ⇌ oleate + holo-[acyl-carrier protein] | intracellular | 3.1.2.14 | - | -
MNXR36778_i | a 3-oxo-cis-vaccenoyl-[acp] + CO(2) + holo-[acyl-carrier protein] ⇌ a palmitoleoyl-[acp] + a malonyl-[acp] | intracellular | 2.3.1.179 | MetaCyc_GHQ8_789_MONOMER or MetaCyc_GHQ8_3397_MONOMER | -
MNXR37884_i | CO(2) + a 3-oxo-myristoyl-[acp] + holo-[acyl-carrier protein] ⇌ a dodecanoyl-[acp] + a malonyl-[acp] | intracellular | 2.3.1.41 | MetaCyc_GHQ8_118_MONOMER or MetaCyc_GHQ8_180_MONOMER or MetaCyc_GHQ8_250_MONOMER or MetaCyc_GHQ8_312_MONOMER or MetaCyc_GHQ8_364_MONOMER or MetaCyc_GHQ8_744_MONOMER or MetaCyc_GHQ8_1512_MONOMER or MetaCyc_GHQ8_1734_MONOMER or MetaCyc_GHQ8_1787_MONOMER or MetaCyc_GHQ8_1798_MONOMER or MetaCyc_GHQ8_2360_MONOMER or MetaCyc_GHQ8_2625_MONOMER or MetaCyc_GHQ8_2854_MONOMER or MetaCyc_GHQ8_2911_MONOMER or MetaCyc_GHQ8_2986_MONOMER or MetaCyc_GHQ8_3130_MONOMER or MetaCyc_GHQ8_3214_MONOMER or MetaCyc_GHQ8_3396_MONOMER or MetaCyc_GHQ8_3444_MONOMER or MetaCyc_GHQ8_3692_MONOMER or MetaCyc_GHQ8_3795_MONOMER or MetaCyc_GHQ8_3907_MONOMER or MetaCyc_GHQ8_3932_MONOMER or MetaCyc_GHQ8_4049_MONOMER or MetaCyc_GHQ8_4062_MONOMER or MetaCyc_GHQ8_4305_MONOMER or MetaCyc_GHQ8_4483_MONOMER or MetaCyc_GHQ8_4676_MONOMER or MetaCyc_GHQ8_4679_MONOMER or MetaCyc_GHQ8_4701_MONOMER or MetaCyc_GHQ8_4746_MONOMER or MetaCyc_GHQ8_5070_MONOMER or MetaCyc_GHQ8_5297_MONOMER or MetaCyc_GHQ8_5392_MONOMER | -
MNXR37831_i | 3 H2O + isobutyryl-CoA + 2 a malonyl-[acp] ⇌ CoA + 4 dioxygen + 8-methylnonenoate + 2 holo-[acyl-carrier protein] | intracellular | - | MetaCyc_GHQ8_3685_MONOMER | -
MNXR36837_i | CO(2) + a 3-oxoacyl-[acp] + holo-[acyl-carrier protein] ⇌ a 2,3,4-saturated fatty acyl-[acp] + a malonyl-[acp] | intracellular | 2.3.1.41 | MetaCyc_GHQ8_2957_MONOMER or MetaCyc_GHQ8_3443_MONOMER or MetaCyc_GHQ8_3685_MONOMER or MetaCyc_GHQ8_118_MONOMER or MetaCyc_GHQ8_180_MONOMER or MetaCyc_GHQ8_250_MONOMER or MetaCyc_GHQ8_312_MONOMER or MetaCyc_GHQ8_364_MONOMER or MetaCyc_GHQ8_744_MONOMER or MetaCyc_GHQ8_1512_MONOMER or MetaCyc_GHQ8_1734_MONOMER or MetaCyc_GHQ8_1787_MONOMER or MetaCyc_GHQ8_1798_MONOMER or MetaCyc_GHQ8_2360_MONOMER or MetaCyc_GHQ8_2625_MONOMER or MetaCyc_GHQ8_2854_MONOMER or MetaCyc_GHQ8_2911_MONOMER or MetaCyc_GHQ8_2986_MONOMER or MetaCyc_GHQ8_3130_MONOMER or MetaCyc_GHQ8_3214_MONOMER or MetaCyc_GHQ8_3396_MONOMER or MetaCyc_GHQ8_3444_MONOMER or MetaCyc_GHQ8_3692_MONOMER or MetaCyc_GHQ8_3795_MONOMER or MetaCyc_GHQ8_3907_MONOMER or MetaCyc_GHQ8_3932_MONOMER or MetaCyc_GHQ8_4049_MONOMER or MetaCyc_GHQ8_4062_MONOMER or MetaCyc_GHQ8_4305_MONOMER or MetaCyc_GHQ8_4483_MONOMER or MetaCyc_GHQ8_4676_MONOMER or MetaCyc_GHQ8_4679_MONOMER or MetaCyc_GHQ8_4701_MONOMER or MetaCyc_GHQ8_4746_MONOMER or MetaCyc_GHQ8_5070_MONOMER or MetaCyc_GHQ8_5297_MONOMER or MetaCyc_GHQ8_5392_MONOMER | -
MNXR20330_i | H(+) + NADH(2-) + a trans-2-enoyl-[acyl-carrier protein] ⇌ a 2,3,4-saturated fatty acyl-[acp] + NAD(+) | intracellular | 1.3.1.9 | MetaCyc_GHQ8_2475_MONOMER | -
MNXR20331_i | H(+) + a trans-2-enoyl-[acyl-carrier protein] + NADPH ⇌ NADP(+) + a 2,3,4-saturated fatty acyl-[acp] | intracellular | 1.3.1.10 | MetaCyc_GHQ8_3685_MONOMER or MetaCyc_GHQ8_118_MONOMER or MetaCyc_GHQ8_180_MONOMER or MetaCyc_GHQ8_250_MONOMER or MetaCyc_GHQ8_312_MONOMER or MetaCyc_GHQ8_364_MONOMER or MetaCyc_GHQ8_744_MONOMER or MetaCyc_GHQ8_1512_MONOMER or MetaCyc_GHQ8_1734_MONOMER or MetaCyc_GHQ8_1787_MONOMER or MetaCyc_GHQ8_1798_MONOMER or MetaCyc_GHQ8_2360_MONOMER or MetaCyc_GHQ8_2625_MONOMER or MetaCyc_GHQ8_2854_MONOMER or MetaCyc_GHQ8_2911_MONOMER or MetaCyc_GHQ8_2986_MONOMER or MetaCyc_GHQ8_3130_MONOMER or MetaCyc_GHQ8_3214_MONOMER or MetaCyc_GHQ8_3692_MONOMER or MetaCyc_GHQ8_3795_MONOMER or MetaCyc_GHQ8_3907_MONOMER or MetaCyc_GHQ8_3932_MONOMER or MetaCyc_GHQ8_4049_MONOMER or MetaCyc_GHQ8_4062_MONOMER or MetaCyc_GHQ8_4305_MONOMER or MetaCyc_GHQ8_4483_MONOMER or MetaCyc_GHQ8_4676_MONOMER or MetaCyc_GHQ8_4679_MONOMER or MetaCyc_GHQ8_4701_MONOMER or MetaCyc_GHQ8_4746_MONOMER or MetaCyc_GHQ8_5070_MONOMER or MetaCyc_GHQ8_5297_MONOMER or MetaCyc_GHQ8_5392_MONOMER | -
MNXR32099_i | H(+) + NADPH + precorrin-6A ⇌ NADP(+) + precorrin-6B | intracellular | 1.3.1.54 | MetaCyc_GHQ8_2503_MONOMER | -
MNXR64021_i | H(+) + a cis-delta11-3-oxo-C30:1-[acp] + NADPH ⇌ a cis-delta11-3-hydroxyC30:1-[acp] + NADP(+) | intracellular | 1.1.1.100 | - | -
MNXR24455_i | a cis-delta11-3-hydroxyC30:1-[acp] ⇌ a trans-delta2-cis-delta11-C30:2-[acp] + H2O | intracellular | - | - | -
MNXR21506_i | H(+) + a 3-oxo-glutaryl-[acp] methyl ester + NADPH ⇌ a 3R-hydroxyglutaryl-[acp] methyl ester + NADP(+) | intracellular | 1.1.1.100 | - | -
MNXR21507_i | a 3R-hydroxyglutaryl-[acp] methyl ester ⇌ an enoylglutaryl-[acp] methyl ester + H2O | intracellular | 4.2.1.59 | - | -
MNXR23888_i | H(+) + a 3-oxo-petroslinoyl-[acp] + NADPH ⇌ a (R)-3-hydroxypetroselinoyl-[acp] + NADP(+) | intracellular | 1.1.1.100 | - | -
MNXR23889_i | a petrosel-2-enoyl-[acp] + H2O ⇌ a (R)-3-hydroxypetroselinoyl-[acp] | intracellular | 4.2.1.- | - | -
MNXR64075_i | H(+) + a cis,cis-delta11,23-3-oxo-C42:2-[acp] + NADPH ⇌ a cis,cis-delta11,23-3-hydroxyC42:2-[acp] + NADP(+) | intracellular | 1.1.1.100 | MetaCyc_GHQ8_243_MONOMER or MetaCyc_GHQ8_1769_MONOMER or MetaCyc_GHQ8_2474_MONOMER or MetaCyc_GHQ8_4672_MONOMER | -
MNXR24426_i | a cis,cis-delta11,23-3-hydroxyC42:2-[acp] ⇌ a trans-delta2-cis,cis-delta11,23-C42:3-[acp] + H2O | intracellular | - | - | -
MNXR36761_i | H2O + NADP(+) + 6-methoxy-2-octaprenylhydroquinone ⇌ H(+) + 2-methoxy-6-(all-trans-octaprenyl)phenol + dioxygen + NADPH | intracellular | 1.14.13.- | - | -
RXN-13836 | a 7-hydroxy-long-chain acyl-[acp]: + a reduced flavodoxin + dioxygen ⇌ a 7,8-dihydroxy-long-chain acyl-[acp]: + an oxidized flavodoxin + H2O | intracellular | - | - | -
RXN-13835 | acyl-[acyl-carrier protein] + a reduced flavodoxin + dioxygen ⇌ a 7-hydroxy-long-chain acyl-[acp]: + an oxidized flavodoxin + H2O | intracellular | - | - | -
MNXR24363_i | H2O + dCTP(3-) + an oxidized flavodoxin ⇌ a reduced flavodoxin + CTP(3-) | intracellular | - | - | -
MNXR24364_i | H2O + an oxidized flavodoxin + dUTP(3-) ⇌ UTP (3-) + a reduced flavodoxin | intracellular | - | - | -
MNXR24366_i | H2O + dGTP(3-) + an oxidized flavodoxin ⇌ a reduced flavodoxin + GTP | intracellular | - | - | -
MNXR24365_i | H2O + dATP + an oxidized flavodoxin ⇌ ATP + a reduced flavodoxin | intracellular | - | - | -
MNXR24870_i | diphosphate(3-) + a uridylylated PII protein ⇌ a PII protein + UTP (3-) | intracellular | 2.7.7.59 | MetaCyc_GHQ8_1972_MONOMER | -
MNXR63932_i | H(+) + a 1,2-diacylglycerol-3-phosphate + CTP(3-) ⇌ diphosphate(3-) + a CDP-2,3,4-saturated-diacylglycerol | intracellular | 2.7.7.41 | MetaCyc_GHQ8_2019_MONOMER | -
MNXR22341_i | diphosphate(3-) + AMP + 3-[(3aS,4S,7aS)-7a-methyl-1,5-dioxo-octahydro-1H-inden-4-yl]propanoyl-CoA ⇌ CoA + ATP + 9,17-dioxo-1,2,3,4,10,19-hexanorandrostan-5-oate | intracellular | 6.2.1.3 | MetaCyc_GHQ8_4737_MONOMER | -
MNXR20784_i | H(+) + canavaninosuccinate + diphosphate(3-) + AMP ⇌ O-ureidohomoserine + ATP + L-aspartate(1-) | intracellular | 6.3.4.5 | MetaCyc_GHQ8_2990_MONOMER | -
MNXR22359_i | diphosphate(3-) + AMP + 3,24-dioxocholest-4-en-26-oyl-CoA ⇌ CoA + ATP + 3,24-dioxo-cholest-4-en-26-oate | intracellular | 6.2.1.- | - | -
MNXR62686_i | 2 H(+) + propanoyl-CoA + 3,24-dioxo-cholest-4-en-26-oate ⇌ 3-oxo-24-(isopropanoyl)-cholest-4,24-dien-26-oyl-CoA + H2O | intracellular | 3.1.2.- | - | -
diphosphate phosphohydrolase | H(+) + 2 phosphate ⇌ diphosphate(3-) + H2O | intracellular | 3.6.1.1 | MetaCyc_GHQ8_4831_MONOMER | -
GTP:GTP guanylyltransferase | 2 diphosphate(3-) + c-di-GMP(2-) ⇌ 2 GTP | intracellular | 2.7.7.65 | MetaCyc_GHQ8_359_MONOMER or MetaCyc_GHQ8_1131_MONOMER or MetaCyc_GHQ8_1625_MONOMER or MetaCyc_GHQ8_4363_MONOMER or MetaCyc_GHQ8_4488_MONOMER or MetaCyc_GHQ8_5269_MONOMER or MetaCyc_GHQ8_5330_MONOMER | -
MNXR21418_i | a carboxy-adenylated small subunit of molybdopterin synthase + diphosphate(3-) ⇌ a small subunit of molybdopterin synthase + ATP | intracellular | 2.7.7.80 | - | -
MNXR63500_i | 2 a small subunit of molybdopterin synthase + molybdopterin(3-) ⇌ 2 a thiocarboxylated small subunit of molybdopterin synthase + precursor Z + H2O | intracellular | 2.8.1.12 | MetaCyc_GHQ8_4527_MONOMER | -
MNXR22178_i | a carboxy-adenylated small subunit of molybdopterin synthase + an [L-cysteine desulfurase]-S-sulfanyl-L-cysteine ⇌ a thiocarboxylated small subunit of molybdopterin synthase + AMP + an L-cysteine desulfurase | intracellular | 2.8.1.11 | - | -
MNXR24160_i | L-cysteine zwitterion + an L-cysteine desulfurase ⇌ L-alanine zwitterion + an [L-cysteine desulfurase]-S-sulfanyl-L-cysteine | intracellular | 2.8.1.7 | - | -
MNXR22265_i | AMP + an L-cysteine desulfurase + a thiocarboxy-adenylated-[ThiS-Protein] ⇌ an [L-cysteine desulfurase]-S-sulfanyl-L-cysteine + a carboxy-adenylated-[ThiS sulfur-carrier protein] | intracellular | - | - | -
MNXR24017_i | diphosphate(3-) + a carboxy-adenylated-[ThiS sulfur-carrier protein] ⇌ a ThiS sulfur-carrier protein + ATP | intracellular | 2.7.7.73 | - | -
MNXR24802_i | 2-iminoacetate + 1-deoxy-D-xylulose 5-phosphate(2-) + a thiocarboxy-adenylated-[ThiS-Protein] ⇌ a ThiS sulfur-carrier protein + 2 H2O + (R,Z)- 2-(2-carboxy-4-methylthiazol-5(2H)-ylidene)ethyl phosphate | intracellular | 2.8.1.10 | MetaCyc_GHQ8_552_MONOMER | -
MNXR24016_i | a ThiI sulfur-carrier protein + AMP + a thiocarboxy-adenylated-[ThiS-Protein] ⇌ a [ThiI sulfur-carrier protein]-S-sulfanylcysteine + a carboxy-adenylated-[ThiS sulfur-carrier protein] | intracellular | - | - | -
MNXR49832_i | L-cysteine zwitterion + a [ThiI sulfur-carrier protein]-L-cysteine ⇌ a [ThiI sulfur-carrier protein]-S-sulfanylcysteine + L-alanine zwitterion | intracellular | 2.8.1.7 | MetaCyc_GHQ8_1887_MONOMER | -
MNXR9544_i | diphosphate(3-) + precursor Z ⇌ GTP | intracellular | 4.1.99.18 | MetaCyc_GHQ8_4523_MONOMER | -
MNXR21397_i | H(+) + diphosphate(3-) + N-acetylmuramoyl-L-alanyl-D-isoglutaminyl-N-(β-D-asparaginyl)-L-lysyl-D-alanyl-D-alanine-diphosphoundecaprenyl-N-acetylglucosamine + AMP ⇌ N-acetylmuramoyl-L-alanyl-D-isoglutaminyl-N-(β-D-asparatyl)-L-lysyl-D-alanyl-D-alanine-diphosphoundecaprenyl-N-acetylglucosamine + NH4(+) + ATP | intracellular | 6.3.1.- | MetaCyc_GHQ8_543_MONOMER | -
D-alanine:oxygen oxidoreductase (deaminating) | NH4(+) + hydrogen peroxide + pyruvate ⇌ D-alanine zwitterion + H2O + dioxygen | intracellular | 1.4.3.19, 1.4.3.3 | MetaCyc_GHQ8_550_MONOMER | -
MNXR21182_i | 4 H2O + 2 a peptidoglycan dimer (mycobacteria) ⇌ H(+) + a peptidoglycan with D,D cross-links (mycobacteria) + 4 D-alanine zwitterion + ω, mono-trans,octa-cis-decaprenyl diphosphate | intracellular | - | MetaCyc_GHQ8_4878_MONOMER | -
MNXR21372_i | H(+) + ω, mono-trans,octa-cis-decaprenyl diphosphate + a peptidoglycan dimer (mycobacteria) ⇌ 2 N-acetylglucosamine--N-acetylmuramyl-(pentapeptide) pyrophosphoryl-decaprenol | intracellular | 2.4.1.- | MetaCyc_GHQ8_4878_MONOMER | -
MNXR62270_i | H(+) + N-acetylglucosamine--N-acetylmuramyl-(pentapeptide) pyrophosphoryl-decaprenol + UDP ⇌ N-acetylmuramoyl-pentapeptide-diphospho-decaprenol + UDP-N-acetyl-alpha-D-glucosamine(2-) | intracellular | 2.4.1.227 | MetaCyc_GHQ8_3284_MONOMER | -
MNXR62269_i | UDP-N-acetylmuramoyl-L-alanyl-D-glutamyl-6-carboxy-L-lysyl-D-alanyl-D-alanine + trans,octacis-decaprenyl phosphate ⇌ N-acetylmuramoyl-pentapeptide-diphospho-decaprenol + UMP(2-) | intracellular | 2.7.8.- | MetaCyc_GHQ8_3287_MONOMER | -
MNXR61617_i | UMP(2-) + α-D-galactosyl-diphosphoundecaprenol ⇌ ditrans,octacis-undecaprenyl phosphate + UDP-alpha-D-galactose | intracellular | 2.7.8.6 | MetaCyc_GHQ8_1304_MONOMER or MetaCyc_GHQ8_1310_MONOMER or MetaCyc_GHQ8_3618_MONOMER | -
MNXR37391_i | ditrans,octacis-undecaprenyl phosphate + UDP-N-acetylmuramoyl-L-alanyl-γ-D-glutamyl-L-lysyl-D-alanine ⇌ N-acetylmuramoyl-L-alanyl-γ-D-glutamyl-L-lysyl- D-alanyl-diphosphoundecaprenol + UMP(2-) | intracellular | 2.7.8.13 | MetaCyc_GHQ8_3287_MONOMER | -
MNXR62354_i | H(+) + N-acetylmuramoyl-L-alanyl-D-glutamyl-L-lysyl-D-alanine-diphosphoundecaprenyl-N-acetylglucosamine + UDP ⇌ N-acetylmuramoyl-L-alanyl-γ-D-glutamyl-L-lysyl- D-alanyl-diphosphoundecaprenol + UDP-N-acetyl-alpha-D-glucosamine(2-) | intracellular | 2.4.1.227 | MetaCyc_GHQ8_3284_MONOMER | -
UDP-N-acetyl-alpha-D-glucosamine:trans,octacis-decaprenyl-phosphate N-acetylglucosaminephosphotransferase | trans,octacis-decaprenyl phosphate + UDP-N-acetyl-alpha-D-glucosamine(2-) ⇌ N-acetyl-alpha-D-glucosaminyl-1-diphospho-trans,octacis-decaprenol + UMP(2-) | intracellular | 2.7.8.35 | MetaCyc_GHQ8_3925_MONOMER | -
MNXR62283_i | H(+) + α-L-rhamnopyranosyl-(1→3)-N-acetyl-α-D-glucosaminyl-diphospho-trans,octacis-decaprenol + dTDP ⇌ N-acetyl-alpha-D-glucosaminyl-1-diphospho-trans,octacis-decaprenol + dTDP-6-deoxy-beta-L-mannose | intracellular | 2.4.1.- | MetaCyc_GHQ8_1329_MONOMER | -
MNXR36198_i | UDP-N-acetylmuramoyl-L-alanyl-gamma-D-glutamyl-L-lysyl-D-alanyl-D-alanine(3-) + ditrans,octacis-undecaprenyl phosphate ⇌ undecaprenyldiphosphonato-N-acetylmuramoyl-L-alanyl-D-gamma-glutamyl-L-lysyl-D-alanyl-D-alanine + UMP(2-) | intracellular | 2.7.8.13 | MetaCyc_GHQ8_3287_MONOMER | -
MNXR21181_i | 4 H2O + 2 a peptidoglycan dimer (mycobacteria) ⇌ H(+) + a peptidoglycan with L,D cross-links (mycobacteria) + 4 D-alanine zwitterion + ω, mono-trans,octa-cis-decaprenyl diphosphate | intracellular | - | MetaCyc_GHQ8_2747_MONOMER | -
MNXR62356_i | H(+) + a peptidoglycan tetramer with L,D cross-links (L-lys-D-Asn-L-Lys) + 4 D-alanine zwitterion + Undecaprenyl diphosphate ⇌ 2 a peptidoglycan dimer (tetrapeptide) + 3 H2O | intracellular | 3.4.16.- | - | -
MNXR62355_i | H(+) + a peptidoglycan dimer (tetrapeptide) + Undecaprenyl diphosphate ⇌ 2 N-acetylmuramoyl-L-alanyl-D-isoglutaminyl-N-(β-D-asparaginyl)-L-lysyl-D-alanine-diphosphoundecaprenyl-N-acetylglucosamine | intracellular | 2.4.1.129 | MetaCyc_GHQ8_19_MONOMER or MetaCyc_GHQ8_3290_MONOMER | -
MNXR21402_i | N-acetylmuramoyl-L-alanyl-D-isoglutaminyl-N-(β-D-asparatyl)-L-lysyl-D-alanine-diphosphoundecaprenyl-N-acetylglucosamine + NH4(+) ⇌ N-acetylmuramoyl-L-alanyl-D-isoglutaminyl-N-(β-D-asparaginyl)-L-lysyl-D-alanine-diphosphoundecaprenyl-N-acetylglucosamine + H2O | intracellular | - | - | -
MNXR35070_i | D-alanine zwitterion + UDP-N-acetylmuramoyl-L-alanyl-γ-D-glutamyl-L-lysyl-D-alanine ⇌ UDP-N-acetylmuramoyl-L-alanyl-gamma-D-glutamyl-L-lysyl-D-alanyl-D-alanine(3-) + H2O | intracellular | 3.4.17.14 | - | -
MNXR26369_i | H(+) + UDP-N-acetylmuramoyl-L-alanyl-gamma-D-glutamyl-L-lysyl-D-alanyl-D-alanine(3-) + ADP + phosphate ⇌ ATP + D-alanyl-D-alanine + UDP-N-acetylmuramoyl-L-alanyl-D-gamma-glutamyl-L-lysine(3-) | intracellular | 6.3.2.10 | MetaCyc_GHQ8_3288_MONOMER | -
MNXR62278_i | H(+) + a peptidoglycan with D,D cross-link (S. aureus) + 4 D-alanine zwitterion + Undecaprenyl diphosphate ⇌ 2 a peptidoglycan dimer (S. aureus) + 3 H2O | intracellular | 3.4.16.4 | MetaCyc_GHQ8_1225_MONOMER or MetaCyc_GHQ8_1976_MONOMER or MetaCyc_GHQ8_4136_MONOMER or MetaCyc_GHQ8_5420_MONOMER | -
MNXR62347_i | H(+) + a peptidoglycan dimer (S. aureus) + Undecaprenyl diphosphate ⇌ 2 undecaprenyldiphospho-N-acetyl-(N-acetylglucosaminyl)muramoyl-L-alanyl-D-isoglutaminyl-(glycyl)5-L-lysyl-D-alanyl-D-alanine | intracellular | 2.4.1.129 | MetaCyc_GHQ8_19_MONOMER or MetaCyc_GHQ8_3290_MONOMER | -
MNXR19851_i | D-alanine zwitterion + a N-acetylglucosamine--N-acetylmuramyl-(tetrapeptide) pyrophosphoryl-undecaprenol ⇌ a lipid II + H2O | intracellular | 3.4.16.4 | MetaCyc_GHQ8_1225_MONOMER or MetaCyc_GHQ8_1976_MONOMER or MetaCyc_GHQ8_4136_MONOMER or MetaCyc_GHQ8_5420_MONOMER | -
MNXR62358_i | H(+) + a peptidoglycan with D,D cross-link (E. faecium) + 4 D-alanine zwitterion + Undecaprenyl diphosphate ⇌ 2 a peptidoglycan dimer (E. faeciums) + 3 H2O | intracellular | 3.4.16.4 | MetaCyc_GHQ8_1225_MONOMER or MetaCyc_GHQ8_1976_MONOMER or MetaCyc_GHQ8_4136_MONOMER or MetaCyc_GHQ8_5420_MONOMER | -
MNXR62357_i | H(+) + a peptidoglycan dimer (E. faeciums) + Undecaprenyl diphosphate ⇌ 2 N-acetylmuramoyl-L-alanyl-D-isoglutaminyl-N-(β-D-asparaginyl)-L-lysyl-D-alanyl-D-alanine-diphosphoundecaprenyl-N-acetylglucosamine | intracellular | 2.4.1.129 | MetaCyc_GHQ8_19_MONOMER or MetaCyc_GHQ8_3290_MONOMER | -
MNXR62348_i | a peptidoglycan dimer (meso-diaminopimelate containing) + 2 H2O ⇌ a peptidoglycan with D,D cross-links (meso-diaminopimelate containing) + 2 D-alanine zwitterion + Undecaprenyl diphosphate | intracellular | 3.4.16.4 | MetaCyc_GHQ8_1225_MONOMER or MetaCyc_GHQ8_1976_MONOMER or MetaCyc_GHQ8_4136_MONOMER or MetaCyc_GHQ8_5420_MONOMER | -
MNXR61525_i | undecaprenyldiphosphonato-N-acetyl-(N-acetylglucosaminyl)muramoyl-L-alanyl-gamma-D-glutamyl-L-lysyl-D-alanyl-D-alanine + peptidoglycan ⇌ peptidoglycan + Undecaprenyl diphosphate | intracellular | 2.4.1.129 | MetaCyc_GHQ8_19_MONOMER or MetaCyc_GHQ8_3290_MONOMER | -
MNXR61806_i | H2O + peptidoglycan ⇌ N-acetylmuramate + a peptide | intracellular | 3.4.24.32, 3.5.1.28 | MetaCyc_GHQ8_4222_MONOMER | -
MNXR61742_i | protein polypeptide chain ⇌ a peptide | intracellular | 3.4.11.15, 3.4.11.20, 3.4.11.21, 3.4.11.3, 3.4.11.6, 3.4.18.1, 3.4.21.-, 3.4.21.1, 3.4.21.10, 3.4.21.100, 3.4.21.102, 3.4.21.103, 3.4.21.106, 3.4.21.107, 3.4.21.108, 3.4.21.109, 3.4.21.112, 3.4.21.117, 3.4.21.118, 3.4.21.12, 3.4.21.19, 3.4.21.2, 3.4.21.20, 3.4.21.25, 3.4.21.26, 3.4.21.3, 3.4.21.34, 3.4.21.35, 3.4.21.36, 3.4.21.37, 3.4.21.39, 3.4.21.4, 3.4.21.48, 3.4.21.49, 3.4.21.50, 3.4.21.53, 3.4.21.57, 3.4.21.59, 3.4.21.61, 3.4.21.62, 3.4.21.63, 3.4.21.64, 3.4.21.65, 3.4.21.66, 3.4.21.67, 3.4.21.70, 3.4.21.71, 3.4.21.76, 3.4.21.78, 3.4.21.79, 3.4.21.80, 3.4.21.81, 3.4.21.82, 3.4.21.90, 3.4.21.91, 3.4.21.92, 3.4.21.93, 3.4.21.94, 3.4.21.96, 3.4.21.97, 3.4.21.99, 3.4.22.1, 3.4.22.10, 3.4.22.15, 3.4.22.16, 3.4.22.2, 3.4.22.25, 3.4.22.27, 3.4.22.3, 3.4.22.30, 3.4.22.31, 3.4.22.32, 3.4.22.33, 3.4.22.34, 3.4.22.35, 3.4.22.37, 3.4.22.38, 3.4.22.39, 3.4.22.41, 3.4.22.42, 3.4.22.43, 3.4.22.44, 3.4.22.46, 3.4.22.47, 3.4.22.48, 3.4.22.50, 3.4.22.51, 3.4.22.52, 3.4.22.6, 3.4.22.67, 3.4.22.7, 3.4.22.8, 3.4.23.1, 3.4.23.12, 3.4.23.16, 3.4.23.18, 3.4.23.19, 3.4.23.2, 3.4.23.20, 3.4.23.21, 3.4.23.22, 3.4.23.23, 3.4.23.24, 3.4.23.25, 3.4.23.26, 3.4.23.28, 3.4.23.29, 3.4.23.3, 3.4.23.30, 3.4.23.31, 3.4.23.32, 3.4.23.34, 3.4.23.40, 3.4.23.41, 3.4.23.42, 3.4.23.44, 3.4.23.47, 3.4.23.49, 3.4.23.5, 3.4.24.1, 3.4.24.11, 3.4.24.12, 3.4.24.15, 3.4.24.17, 3.4.24.18, 3.4.24.20, 3.4.24.21, 3.4.24.22, 3.4.24.23, 3.4.24.24, 3.4.24.25, 3.4.24.26, 3.4.24.27, 3.4.24.28, 3.4.24.29, 3.4.24.30, 3.4.24.31, 3.4.24.33, 3.4.24.34, 3.4.24.35, 3.4.24.36, 3.4.24.37, 3.4.24.38, 3.4.24.39, 3.4.24.40, 3.4.24.41, 3.4.24.42, 3.4.24.43, 3.4.24.44, 3.4.24.45, 3.4.24.46, 3.4.24.47, 3.4.24.48, 3.4.24.49, 3.4.24.50, 3.4.24.51, 3.4.24.52, 3.4.24.53, 3.4.24.54, 3.4.24.6, 3.4.24.60, 3.4.24.61, 3.4.24.62, 3.4.24.63, 3.4.24.65, 3.4.24.66, 3.4.24.67, 3.4.24.69, 3.4.24.72, 3.4.24.73, 3.4.24.74, 3.4.24.78, 3.4.24.81, 3.4.24.83, 3.4.24.85, 3.4.25.1, 5.3.4.1 | MetaCyc_GHQ8_628_MONOMER or MetaCyc_GHQ8_558_MONOMER or MetaCyc_GHQ8_559_MONOMER or MetaCyc_GHQ8_2793_MONOMER or MetaCyc_GHQ8_160_MONOMER or MetaCyc_GHQ8_3609_MONOMER or MetaCyc_GHQ8_3610_MONOMER or MetaCyc_GHQ8_4601_MONOMER or MetaCyc_GHQ8_3156_MONOMER | -